# Monobactam biosynthesis - Mycobacterium tuberculosis KZN 1435
KEGG pathway mtb00261
Organism: Mycobacterium tuberculosis KZN 1435 (Prokaryotes > Bacteria > Actinomycetota > Mycobacterium)
The steps and any description are KEGG's general ones. This genome's genes are matched to them by orthology.
Class: Metabolism > Biosynthesis of other secondary metabolites

Monobactams are beta-lactam antibiotics containing a monocyclic beta-lactam nucleus, which is structurally different from penicillin and cephalosporin core structures with another fused ring. This diagram shows biosynthesis of nocardicin A, a naturally occurring monobactam, via the pentapeptide formed by condensation of L-4-hydroxyphenylglycine (L-pHPG), L-arginine and L-serine. Other naturally occurring monobactams are also shown but the biosynthetic pathway is not yet fully characterized. Sulfazecin and other 3-aminomonobactamic acid derivatives are derived from serine or threonine, and tabtoxinine-beta-lactam is a phytotoxin. Aztreonam, a synthetic monobactam originally isolated as SQ 26,180 from Chromobacterium violaceum, is the first clinically used monobactam.

Reactions:
L-4-Hydroxyphenylglycine + L-Arginine + L-Serine => Nocardicin G. 5 ATP + 3 L-4-Hydroxyphenylglycine + L-Arginine + L-Serine + H2O <=> 5 AMP + 5 Diphosphate + Nocardicin G + L-4-Hydroxyphenylglycyl-L-arginine (R10880). Catalysed by MbtH protein: TBMG_01598.
L-Aspartate => 4-Phospho-L-aspartate. ATP + L-Aspartate <=> ADP + 4-Phospho-L-aspartate (R00480, EC 2.7.2.4). Catalysed by aspartate kinase: TBMG_03753.
Sulfate => Adenylyl sulfate. ATP + Sulfate <=> Diphosphate + Adenylyl sulfate (R00529, EC 2.7.7.4). Catalysed by bifunctional enzyme CysN/CysC: TBMG_02695; sulfate adenylyltransferase subunit 2: TBMG_02696.
Pyruvate + L-Aspartate 4-semialdehyde => (2S,4S)-4-Hydroxy-2,3,4,5-tetrahydrodipicolinate. L-Aspartate 4-semialdehyde + Pyruvate <=> (2S,4S)-4-Hydroxy-2,3,4,5-tetrahydrodipicolinate + H2O (R10147, EC 4.3.3.7). Catalysed by 4-hydroxy-tetrahydrodipicolinate synthase: TBMG_01222.
(2S,4S)-4-Hydroxy-2,3,4,5-tetrahydrodipicolinate => 2,3,4,5-Tetrahydrodipicolinate. 2,3,4,5-Tetrahydrodipicolinate + NAD+ + H2O <=> (2S,4S)-4-Hydroxy-2,3,4,5-tetrahydrodipicolinate + NADH + H+ (R04198, EC 1.17.1.8). Catalysed by 4-hydroxy-tetrahydrodipicolinate reductase: TBMG_01202.
(2S,4S)-4-Hydroxy-2,3,4,5-tetrahydrodipicolinate => 2,3,4,5-Tetrahydrodipicolinate. 2,3,4,5-Tetrahydrodipicolinate + NADP+ + H2O <=> (2S,4S)-4-Hydroxy-2,3,4,5-tetrahydrodipicolinate + NADPH + H+ (R04199, EC 1.17.1.8). Catalysed by 4-hydroxy-tetrahydrodipicolinate reductase: TBMG_01202.

Other genes on the map:
TBMG_03752: aspartate-semialdehyde dehydrogenase asd [K00133; EC 1.2.1.11]
